Thiamine metabolism in Saccharomyces cerevisiae S288C
Subsystem of Model Exported from COBRA Toolbox (hongzhonglu/yeast_GEM_multi_omics_analysis), a genome-scale metabolic model of Saccharomyces cerevisiae S288C. It holds 11 reactions and 7 genes.

1. thiamin diphosphatase (r_1032)
   2 H2O + TDP → H+ + 2 phosphate + thiamine  (cytoplasm)
   Genes: PHO3
   Note: MetaNetX ID curated (PR #220)

2. thiamin phosphatase (r_1033)
   H2O + TMP → phosphate + thiamine  (cytoplasm)
   Genes: PHO3

3. 4-amino-5-hydroxymethyl-2-methylpyrimidine synthetase (r_1603)
   5'-phosphoribosyl-5-aminoimidazole → 4-amino-5-hydroxymethyl-2-methylpyrimidine + glycolaldehyde + H+ + phosphate  (cytoplasm)
   Genes: THI5
   Note: model.S(601,2491) curated (PR #222)

4. hydroxymethylpyrimidine kinase (ATP) (r_0561)
   4-amino-5-hydroxymethyl-2-methylpyrimidine + ATP → 4-amino-2-methyl-5-phosphomethylpyrimidine + ADP + H+  (cytoplasm)
   Genes: THI20 or THI21 or THI22

5. phosphomethylpyrimidine kinase (r_0903)
   4-amino-2-methyl-5-phosphomethylpyrimidine + ATP → 4-amino-2-methyl-5-diphosphomethylpyrimidine + ADP  (cytoplasm)
   Genes: THI20 or THI21 or THI22

6. thiamine-phosphate diphosphorylase (r_1036)
   4-amino-2-methyl-5-diphosphomethylpyrimidine + 4-methyl-5-(2-phosphonooxyethyl)thiazole + H+ → diphosphate + TMP  (cytoplasm)
   Genes: THI6

7. thiamine-phosphate kinase (r_2069)
   ATP + TMP → ADP + TDP  (cytoplasm)

8. thiaminase (r_2065)
   H2O + thiamine → 4-amino-5-hydroxymethyl-2-methylpyrimidine + 5-(2-hydroxyethyl)-4-methylthiazole + H+  (cytoplasm)

9. thiazole phosphate synthesis (ribose 5-phosphate) (r_2070)
   H+ + L-cysteine + L-glycine + O-acetyl-L-homoserine + ribose-5-phosphate → 4-methyl-5-(2-phosphonooxyethyl)thiazole + acetate + ammonium + CO2 + gamma-aminobutyrate + 3 H2O + pyruvate  (cytoplasm)

10. thiazole phosphate synthesis (xylulose 5-phosphate) (r_2071)
   D-xylulose 5-phosphate + H+ + L-cysteine + L-glycine + O-acetyl-L-homoserine → 4-methyl-5-(2-phosphonooxyethyl)thiazole + acetate + ammonium + CO2 + gamma-aminobutyrate + 3 H2O + pyruvate  (cytoplasm)

11. L-cysteine:sulfur-acceptor sulfurtransferase (r_4173)
   (sulfur carrier)-H + L-cysteine ⇌ L-alanine + (sulfur carrier)-SH  (cytoplasm)
   Genes: NFS1
   Note: added after new annotation (PR #142)

Genes: THI20, THI21, THI22, PHO3, THI6, THI5, NFS1